One subsystem of universe_bacteria (cdanielmachado/carveme), a genome-scale metabolic model of an organism or community that the file does not name: 5 reactions.
The model file names no subsystems; reactions are grouped by the subsystem or pathway that their identifiers have in BiGG, VMH, KEGG or MetaCyc, so a group may be only a fragment of its pathway.

1. Alpha-glucuronidase, de-branching xylan
   H2O + Xylan (4 backbone units, 1 glcur side chain) <=> D-Glucuronate + Xylotetraose  (cytosol)

2. Exo-xylosidase
   3 H2O + Xylotetraose <=> 4 D-Xylose  (cytosol)

3. Exo-xylosidase
   2 H2O + Xylotriose <=> 3 D-Xylose  (cytosol)

4. Exo-xylosidase
   H2O + Xylobiose <=> 2 D-Xylose  (cytosol)

5. Xylanase (endo-acting) (extracellular)
   H2O + Xylan (8 backbone units, 2 glcur side chain) => 2 Xylan (4 backbone units, 1 glcur side chain)  (extracellular space)

Subsystem: Xylan Metabolism